One subsystem of Lactobacillus salivarius strain BCRC 14759 (Tjmoutinho/Lactobacillus), a genome-scale metabolic model of Ligilactobacillus salivarius: 4 reactions and 4 genes.
The model file names no subsystems; reactions are grouped by the subsystem or pathway that their identifiers have in BiGG, VMH, KEGG or MetaCyc, so a group may be only a fragment of its pathway.

reaction | equation | compartment | EC | gene rule | PMID
2-phenylacetamide amidohydrolase | H2O + H+ + 2-Phenylacetamide ⇌ NH3 + PACT | cytosol | 3.5.1.4 | 1624__SBML_DOTqSBML_DOT__peg_._1837 | -
acetaldehyde:NAD+ oxidoreductase (CoA-acetylating) | NAD + CoA + Acetaldehyde ⇌ NADH + Acetyl-CoA + H+ | cytosol | 1.2.1.10 | 1624__SBML_DOTqSBML_DOT__peg_._1817 | -
(S)-3-hydroxyacyl-CoA:NAD+ oxidoreductase | NAD + 4 H+ + (3S)-3-Hydroxyadipyl-CoA ⇌ NADH + 3-Oxoadipyl-CoA | cytosol | 1.1.1.157, 1.1.1.35 | 1624__SBML_DOTqSBML_DOT__peg_._830 or 1624__SBML_DOTqSBML_DOT__peg_._830 | -
L-Phenylalanine:2-oxoglutarate aminotransferase | 2-Oxoglutarate + L-Phenylalanine ⇌ L-Glutamate + Phenylpyruvate | cytosol | 2.6.1.1, 2.6.1.5, 2.6.1.57 | 1624__SBML_DOTqSBML_DOT__peg_._1395 | -

Genes: 1624__SBML_DOTqSBML_DOT__peg_._1837, 1624__SBML_DOTqSBML_DOT__peg_._1817, 1624__SBML_DOTqSBML_DOT__peg_._830, 1624__SBML_DOTqSBML_DOT__peg_._1395

Subsystem: Phenylalanine metabolism